metaCyc (sthiele/pyasp): histamine degradation
Organism: an organism or community that the file does not name
3 reactions.
The model file names no subsystems; reactions are grouped by the subsystem or pathway that their identifiers have in BiGG, VMH, KEGG or MetaCyc, so a group may be only a fragment of its pathway.

1. 1H-Imidazole-4-ethanamine:oxygen oxidoreductase (deaminating)
   histamine: C5H10N3 + H2O: H2O + oxygen: O2 <-> H+: H + imidazole acetaldehyde: C5H6N2O + ammonia: H3N + hydrogen peroxide: H2O2  (CCO-CYTOSOL)

2. Imidazole acetaldehyde:NAD+ oxidoreductase
   imidazole acetaldehyde: C5H6N2O + NADH: C21H27N7O14P2 + H2O: H2O <-> 4 H+: H + 4-imidazoleacetate: C5H5N2O2 + NAD+: C21H26N7O14P2  (CCO-CYTOSOL)

3. S-Adenosyl-L-methionine:histamine N-tele-methyltransferase
   histamine: C5H10N3 + S-adenosyl-L-methionine: C15H23N6O5S <-> H+: H + S-adenosyl-L-homocysteine: C14H20N6O5S + Ntau-methylhistamine: C6H12N3  (CCO-CYTOSOL)